# Cardiolipin Biosynthesis CL(20:4(5Z,8Z,11Z,14Z)/18:1(9Z)/22:5(4Z,7Z,10Z,13Z,16Z)/18:1(11Z)) (SMP0029663, PW030540)

Organism: Homo sapiens
Category: Metabolite Pathway / Metabolic

## Description
Cardiolipin (CL) is an important component of the inner mitochondrial membrane where it constitutes about 20% of the total lipid composition. It is essential for the optimal function of numerous enzymes that are involved in mitochondrial energy metabolism. (Wikipedia) Cardiolipin biosynthesis occurs mainly in the mitochondria, but there also exists an alternative synthesis route for CDP-diacylglycerol that takes place in the endoplasmic reticulum. This second route may supplement this pathway. All membrane-localized enzymes are coloured dark green in the image. First, dihydroxyacetone phosphate (or glycerone phosphate) from glycolysis is used by the cytosolic enzyme glycerol-3-phosphate dehydrogenase [NAD(+)] to synthesize sn-glycerol 3-phosphate. Second, the mitochondrial outer membrane enzyme glycerol-3-phosphate acyltransferase esterifies an acyl-group to the sn-1 position of sn-glycerol 3-phosphate to form 1-acyl-sn-glycerol 3-phosphate (lysophosphatidic acid or LPA). Third, the enzyme 1-acyl-sn-glycerol-3-phosphate acyltransferase converts LPA into phosphatidic acid (PA or 1,2-diacyl-sn-glycerol 3-phosphate) by esterifying an acyl-group to the sn-2 position of the glycerol backbone. PA is then transferred to the inner mitochondrial membrane to continue cardiolipin synthesis. Fourth, magnesium-dependent phosphatidate cytidylyltransferase catalyzes the conversion of PA into CDP-diacylglycerol. Fifth, CDP-diacylglycerol--glycerol-3-phosphate 3-phosphatidyltransferase synthesizes phosphatidylglycerophosphate (PGP). Sixth, phosphatidylglycerophosphatase and protein-tyrosine phosphatase dephosphorylates PGP to form phosphatidylglycerol (PG). Last, cardiolipin synthase catalyzes the synthesis of cardiolipin by transferring a phosphatidyl group from a second CDP-diacylglycerol to PG. It requires a divalent metal cation cofactor.

## Proteins
Phosphatidate cytidylyltransferase 2 (CDS2, O95674); Cardiolipin synthase (CRLS1, Q9UJA2); CDP-diacylglycerol--glycerol-3-phosphate 3-phosphatidyltransferase, mitochondrial (PGS1, Q32NB8); Glycerol-3-phosphate acyltransferase 1, mitochondrial (GPAM, Q9HCL2); Glycerol-3-phosphate dehydrogenase [NAD(+)], cytoplasmic (GPD1, P21695); Phosphatidylglycerophosphatase and protein-tyrosine phosphatase 1 (PTPMT1, Q8WUK0); 1-acyl-sn-glycerol-3-phosphate acyltransferase epsilon (AGPAT5, Q9NUQ2)

## Metabolites
Arachidonyl-CoA; CDP-DG(20:4(5Z,8Z,11Z,14Z)/18:1(9Z)); CDP-DG(22:5(4Z,7Z,10Z,13Z,16Z)/18:1(11Z)); CL(20:4(5Z,8Z,11Z,14Z)/18:1(9Z)/22:5(4Z,7Z,10Z,13Z,16Z)/18:1(11Z)); Coenzyme A; Cytidine monophosphate; Cytidine triphosphate; Dihydroxyacetone phosphate; Glycerol 3-phosphate; Hydrogen Ion; LPA(20:4(5Z,8Z,11Z,14Z)/0:0); NAD; NADH; Oleoyl-CoA; PA(20:4(5Z,8Z,11Z,14Z)/18:1(9Z)); PG(20:4(5Z,8Z,11Z,14Z)/18:1(9Z)); PGP(20:4(5Z,8Z,11Z,14Z)/18:1(9Z)); Phosphate; Pyrophosphate; Water

## Steps
1. NADH + Dihydroxyacetone phosphate + Hydrogen Ion => NAD + Glycerol 3-phosphate; catalyst: Glycerol-3-phosphate dehydrogenase [NAD(+)], cytoplasmic (GPD1)
2. Arachidonyl-CoA + Glycerol 3-phosphate => Coenzyme A + LPA(20:4(5Z,8Z,11Z,14Z)/0:0); catalyst: Glycerol-3-phosphate acyltransferase 1, mitochondrial (GPAM)
3. LPA(20:4(5Z,8Z,11Z,14Z)/0:0) + Oleoyl-CoA => Coenzyme A + PA(20:4(5Z,8Z,11Z,14Z)/18:1(9Z)); catalyst: 1-acyl-sn-glycerol-3-phosphate acyltransferase epsilon (AGPAT5)
4. PA(20:4(5Z,8Z,11Z,14Z)/18:1(9Z)) + Cytidine triphosphate => CDP-DG(20:4(5Z,8Z,11Z,14Z)/18:1(9Z)) + Pyrophosphate; catalyst: Phosphatidate cytidylyltransferase 2 (CDS2); EC 2.7.7.41
5. CDP-DG(20:4(5Z,8Z,11Z,14Z)/18:1(9Z)) + Glycerol 3-phosphate => Cytidine monophosphate + PGP(20:4(5Z,8Z,11Z,14Z)/18:1(9Z)); catalyst: CDP-diacylglycerol--glycerol-3-phosphate 3-phosphatidyltransferase, mitochondrial (PGS1); EC 2.7.8.5
6. Water + PGP(20:4(5Z,8Z,11Z,14Z)/18:1(9Z)) => Phosphate + PG(20:4(5Z,8Z,11Z,14Z)/18:1(9Z)); catalyst: Phosphatidylglycerophosphatase and protein-tyrosine phosphatase 1 (PTPMT1)
7. CDP-DG(22:5(4Z,7Z,10Z,13Z,16Z)/18:1(11Z)) + PG(20:4(5Z,8Z,11Z,14Z)/18:1(9Z)) => Cytidine monophosphate + CL(20:4(5Z,8Z,11Z,14Z)/18:1(9Z)/22:5(4Z,7Z,10Z,13Z,16Z)/18:1(11Z)); catalyst: Cardiolipin synthase (CRLS1)

## Linked pathways
Glycolysis via Dihydroxyacetone phosphate

## References
PMID 16678169, PMID 21173190, PMID 22409430, PMID 18238778, PMID 16460752, PMID 24549054, PMID 7772607, PMID 14702039, PMID 17974005